One subsystem of AGORA2 Escherichia coli 2875000, a genome-scale metabolic model of Escherichia coli 2875000, version 2.01: 35 reactions and 39 genes.

1. 2-Aryl-2-methylmalonate carboxy-lyase
   2-Aryl-2-methylmalonate + H+ ⇌ 2-Arylpropionate + CO2  (cytosol)
   Genes: WP_001283499.1 or EC2875000_RS10725

2. alcophosphamide:NAD+ oxidoreductase
   Aldophosphamide + H+ + NADH ⇌ Alcophosphamide + NAD+  (cytosol)
   Genes: EC2875000_RS20920 or WP_001349988.1 or EC2875000_RS04085 or WP_000737340.1 or EC2875000_RS00795 or EC2875000_RS15020 or EC2875000_RS16250

3. 2-carboxybenzaldehyde dehydrogenase
   H2O + NAD+ + o-Formylbenzoic acid ⇌ 2 H+ + NADH + Phthalate  (cytosol)
   Genes: WP_000799956.1 or WP_001289162.1 or EC2875000_RS04975

4. Cyclohexylamine:oxygen oxidoreductase (deaminating)
   Cyclohexylamine + H2O + O2 → Cyclohexanone + Hydrogen peroxide + Ammonium  (cytosol)
   Genes: WP_001094498.1 or EC2875000_RS09565

5. (1-Hydroxycyclohexan-1-yl)acetyl-CoA cyclohexanone-lyase
   (1-Hydroxycyclohexan-1-yl)acetyl-CoA ⇌ Acetyl-CoA + Cyclohexanone + H+  (cytosol)
   Genes: EC2875000_RS20775 or WP_001013499.1

6. cyclic-imide amidohydrolase (decyclicizing)
   H2O + 2,5-Pyrroledione ⇌ H+ + Maleamate  (cytosol)
   Genes: WP_001581714.1

7. cis-3-Chloro-2-propene-1-ol:NAD+ oxidoreductase
   cis-3-Chloro-2-propene-1-ol + NAD+ ⇌ cis-3-Chloroallyl aldehyde + H+ + NADH  (cytosol)
   Genes: EC2875000_RS15020 or WP_000737340.1 or EC2875000_RS00795 or EC2875000_RS16250 or EC2875000_RS04085 or WP_001349988.1 or EC2875000_RS20920

8. Malonyl-CoA:3,4-dichloroaniline N-malonyltransferase
   3,4-Dichloroaniline + Malonyl-CoA ⇌ N-(3,4-Dichlorophenyl)-malonamate + CoA  (cytosol)
   Genes: WP_000187905.1 or EC2875000_RS15095

9. Dichloromethane chloride-lyase (chloride-hydrolysing)
   Dichloromethane + H2O ⇌ 2 Hydrochloric Acid + formaldehyde  (cytosol)
   Genes: EC2875000_RS06655 or EC2875000_RS03045 or WP_001703926.1

10. formaldehyde:NAD+ oxidoreductase (mycothiol-formylating)
   formaldehyde + Mycothiol + NAD+ ⇌ H+ + NADH + S-Formylmycothiol  (cytosol)
   Genes: EC2875000_RS04975 or WP_000799956.1 or WP_001289162.1

11. 5,6-dihydro-5-fluorouracil amidohydrolase
   5,6-Dihydro-5-fluorouracil + H2O ⇌ alpha-Fluoro-beta-ureidopropionic acid + H+  (cytosol)
   Genes: EC2875000_RS14715 or EC2875000_RS01350

12. 5-deoxy-5-fluorocytidine aminohydrolase
   5-Deoxy-5-fluorocytidine + H2O + H+ ⇌ 5-Deoxy-5-fluorouridine + Ammonium  (cytosol)
   Genes: EC2875000_RS19945

13. N-Formimino-L-aspartate iminohydrolase
   H2O + N-Formimino-L-aspartate ⇌ N-Formyl-L-aspartate + Ammonium  (cytosol)
   Genes: EC2875000_RS20010

14. ATP:5-fluorodeoxyuridine 5-phosphotransferase
   5-Fluorodeoxyuridine + ATP ⇌ 5-Fluorodeoxyuridine monophosphate + ADP  (cytosol)
   Genes: WP_001173673.1

15. ATP:5-fluorouridine 5-phosphotransferase
   5-Fluorouridine + ATP ⇌ 5-Fluorouridine monophosphate + ADP  (cytosol)
   Genes: EC2875000_RS08550 or WP_000808376.1

16. 5-fluorouridine monophosphate:diphosphate phospho-alpha-D-ribosyl-transferase
   5-Fluorouracil + H+ + 5-Phospho-alpha-D-ribose 1-diphosphate ⇌ 5-Fluorouridine monophosphate + Diphosphate  (cytosol)
   Genes: WP_001703461.1 or EC2875000_RS11200

17. ATP:guanidinoethyyl-methyl-phosphate phosphotransferase
   ATP + Guanidinoethyl methyl phosphate ⇌ ADP + H+ + N-Phosphoguanidinoethyl methyl phosphate  (cytosol)
   Genes: EC2875000_RS10155

18. 4-Hydroxybenzoylformate carboxy-lyase
   4-Hydroxybenzoylformate + H+ ⇌ 4-Hydroxybenzaldehyde (iJN746) + CO2  (cytosol)
   Genes: EC2875000_RS13730

19. Trichloroethanol:NAD+ Oxidoreductase, EC 1.1.1.1
   Chloral Hydrate + H+ + NADH → Trichloroethanol + H2O + NAD+  (cytosol)
   Genes: EC2875000_RS15020 or WP_000737340.1 or EC2875000_RS00795 or EC2875000_RS16250 or WP_001349988.1 or EC2875000_RS04085 or EC2875000_RS20920

20. 4-Hydroxymethylsalicylaldehyde: NAD+ Oxidoreductase
   2-Hydroxy-4-hydroxymethyl-benzaldehyde + H2O + NAD+ ⇌ 4-Hydroxymethylsalicylate + 2 H+ + NADH  (cytosol)
   Genes: EC2875000_RS04975 or WP_001289162.1 or WP_000799956.1

21. 1-Hydroxy-2-naphthaldehyde: NAD+ Oxidoreductase
   1-Hydroxy-2-naphthaldehyde + H2O + NAD+ ⇌ 1-Hydroxy-2-naphthoate + 2 H+ + NADH  (cytosol)
   Genes: EC2875000_RS04975 or WP_001289162.1 or WP_000799956.1

22. 2-hydroxy-6-oxocyclohexane-1-carbonyl-CoA hydrolase (decyclizing)
   6-Oxo-2-hydroxycyclohexane-1-carboxyl-CoA + H2O ⇌ 3-Hydroxypimelyl-CoA + H+  (cytosol)
   Genes: EC2875000_RS20760 or EC2875000_RS11915

23. 4-hydroxy-5-phenyltetrahydro-1,3-oxazin-2-one:NAD+ oxidoreductase
   4-Hydroxy-5-phenyltetrahydro-1,3-oxazin-2-one + NAD+ ⇌ 5-Phenyl-1,3-oxazinane-2,4-dione + H+ + NADH  (cytosol)
   Genes: EC2875000_RS20920 or EC2875000_RS04085 or WP_001349988.1 or EC2875000_RS00795 or WP_000737340.1 or EC2875000_RS15020 or EC2875000_RS16250

24. 3-Isopropylbut-3-enoyl-CoA thioesterase
   3-Isopropylbut-3-enoyl-CoA + H2O ⇌ 3-Isopropylbut-3-enoic acid + CoA + 2 H+  (cytosol)
   Genes: EC2875000_RS11915 or EC2875000_RS20760

25. 2-Ketocyclohexane-1-carboxyl-CoA Hydrolase
   2-Oxocyclohexane-1-carbonyl-CoA + H2O ⇌ 2 H+ + Pimeloyl-CoA  (cytosol)
   Genes: EC2875000_RS11915 or EC2875000_RS20760

26. ATP:5-methyldeoxycytidine-5-phosphate phosphotransferase
   ATP + Deoxy-5-methylcytidylate ⇌ 5-Methyldeoxycytidine diphosphate + ADP  (cytosol)
   Genes: WP_000224573.1

27. 3-Methylsalicylaldehyde: NAD+ Oxidoreductase
   H2O + 2-Hydroxy-3-methylbenzaldehyde + NAD+ ⇌ 3-Methylsalicylate + 2 H+ + NADH  (cytosol)
   Genes: WP_000799956.1 or WP_001289162.1 or EC2875000_RS04975

28. 1-Naphthaldehyde: NAD+ Oxidoreductase
   1-Naphthaldehyde + H2O + NAD+ ⇌ alpha-Naphthoic acid + 2 H+ + NADH  (cytosol)
   Genes: WP_001289162.1 or WP_000799956.1 or EC2875000_RS04975

29. 2-Naphthaldehyde: NAD+ Oxidoreductase
   2-Naphthaldehyde + H2O + NAD+ ⇌ beta-Naphthoic acid + 2 H+ + NADH  (cytosol)
   Genes: EC2875000_RS04975 or WP_000799956.1 or WP_001289162.1

30. Penicillin hydrolase
   H2O + Penicillin ⇌ H+ + Penicilloic acid  (cytosol)
   Genes: EC2875000_RS01350 or EC2875000_RS14715

31. Penicillin G Hydrolase
   H2O + Penicillin G → Benzylpenicilloic acid + H+  (cytosol)
   Genes: EC2875000_RS01350 or EC2875000_RS14715

32. 2-phenyl-1,3-propanediol monocarbamate:NAD+ oxidoreductase
   2-Phenyl-1,3-propanediol monocarbamate + NAD+ ⇌ 3-Carbamoyl-2-phenylpropionaldehyde + H+ + NADH  (cytosol)
   Genes: EC2875000_RS16250 or EC2875000_RS15020 or EC2875000_RS00795 or WP_000737340.1 or EC2875000_RS04085 or WP_001349988.1 or EC2875000_RS20920

33. trans-3-Chloro-2-propene-1-ol:NAD+ oxidoreductase
   NAD+ + trans-3-Chloro-2-propene-1-ol ⇌ H+ + NADH + trans-3-Chloroallyl aldehyde  (cytosol)
   Genes: EC2875000_RS04085 or WP_001349988.1 or EC2875000_RS20920 or EC2875000_RS16250 or EC2875000_RS15020 or EC2875000_RS00795 or WP_000737340.1

34. 6-thioinosine 5-monophosphate:NAD+ oxidoreductase
   6-Thioinosine 5-monophosphate + H2O + NAD+ ⇌ 6-Thioxanthine 5-monophosphate + H+ + NADH  (cytosol)
   Genes: WP_001299507.1

35. ATP:viomycin O-phosphotransferase
   ATP + Viomycin ⇌ ADP + H+ + O-Phosphoviomycin  (cytosol)
   Genes: WP_000002907.1 or EC2875000_RS01935

Subsystem: Xenobiotics metabolism